NT5020 (franciscozorrilla/melanie_screen_GEMs): Glyoxylate and dicarboxylate metabolism
Organism: an organism or community that the file does not name
4 reactions.
The model file names no subsystems; reactions are grouped by the subsystem or pathway that their identifiers have in BiGG, VMH, KEGG or MetaCyc, so a group may be only a fragment of its pathway.

reaction | equation | compartment | EC | gene rule | PMID
GLYCTO1: Glycolate oxidase | Glycolate + O2 → Glyoxylate + Hydrogen peroxide | cytosol | 1.1.3.15 | - | -
GLXO1: Glyoxylate oxidase | Glyoxylate + H2O + Nicotinamide adenine dinucleotide → 2 H+ + Nicotinamide adenine dinucleotide - reduced + Oxalate | cytosol | - | - | -
GLXO3r: Glyoxylate dehydrogenase | Glyoxylate + H2O + O2 → H+ + Hydrogen peroxide + Oxalate | cytosol | 1.2.3.5 | - | -
SPT_syn: Serine-glyoxilate aminotransferase | Glyoxylate + L-Serine ⇌ Glycine + Hydroxypyruvate | cytosol | 2.6.1.45 | - | -